Isoquinoline alkaloid biosynthesis in Sulfolobus islandicus (strain L.D.8.5 / Lassen #2)
Subsystem of Path2Models BMID000000140850, a genome-scale metabolic model of Sulfolobus islandicus (strain L.D.8.5 / Lassen #2). It holds 3 reactions and 4 genes.
The model assigns no subsystems; reactions are grouped by the KEGG pathway of their KEGG reaction, so a group may be only a fragment of its pathway. Arrows are two-way because the pipeline did not curate directions.

- 2-oxoglutarate + L-tyrosine zwitterion <-> 3-(4-hydroxyphenyl)pyruvate + L-glutamate in the intracellular. L-tyrosine:2-oxoglutarate aminotransferase (EC 2.6.1.1, 2.6.1.5, 2.6.1.57, 2.6.1.9), encoded by LD85_1437 or LD85_1747 or LD85_1914. KEGG R00734.
- H(+) + H2O + dioxygen + L-tyrosine zwitterion <-> H(+) + NH4(+) + 3-(4-hydroxyphenyl)pyruvate + hydrogen peroxide in the intracellular. L-Tyrosine:oxygen oxidoreductase (deaminating) (EC 1.4.3.2), encoded by LD85_1437 or LD85_1747 or LD85_1914. KEGG R00729.
- H2O + dopamine + dioxygen <-> 3,4-dihydroxyphenylacetaldehyde + NH4(+) + hydrogen peroxide in the intracellular. 4-(2-Aminoethyl)-1,2-benzenediol:oxygen oxidoreductase(deaminating)(flavin-containing) (EC 1.4.3.21, 1.4.3.4, 1.4.3.6, 1.4.9.2), encoded by LD85_3011. KEGG R04300.